Pathway: Lipopolysaccharide biosynthesis - Klebsiella pneumoniae subsp. pneumoniae ATCC 43816 KPPR1
KEGG pathway kpt00540
Organism: Klebsiella pneumoniae subsp. pneumoniae ATCC 43816 KPPR1 (Prokaryotes > Bacteria > Enterobacteria > Klebsiella)
Projected from a reference pathway through KEGG orthologs, so not all of it need apply to this organism.
Class: Metabolism > Glycan biosynthesis and metabolism

Lipopolysaccharide (LPS) is the major component of the outer membrane of Gram-negative bacteria consisting of three domains: a hydrophobic anchor called lipid A, a non-repeating core oligosaccharide (OS) and a repetitive glycan polymer called O-antigen or O-polysaccharide (O-PS). The enzymes for the biosynthesis of lipid A are well conserved among Gram-negative bacterial species. The core OS connecting lipid A with O-antigen is divided into inner and outer parts. Five core types, K-12 and R1-R4, are identified in Escherichia coli, with the common inner part composed of Kdo (ketodeoxyoctulosonic acid) and Hep (heptose) residues and the outer part made of various sugar residues. O-antigen is the most variable part used for serotyping of pathogenic Escherichia coli, where about 170 types are known. All three domains are involved in toxicity, pathogenicity, antimicrobial resistance and other activities.

KDO2-lipid A biosynthesis, Raetz pathway, LpxL-LpxM type (module M00060, complete in this genome)
1) UDP-N-acetyl-alpha-D-glucosamine => UDP-3-O-(3-hydroxytetradecanoyl)-N-acetylglucosamine. (3R)-3-Hydroxytetradecanoyl-[acyl-carrier protein] + UDP-N-acetyl-alpha-D-glucosamine <=> Acyl-carrier protein + UDP-3-O-(3-hydroxytetradecanoyl)-N-acetylglucosamine (R04567, EC 2.3.1.129). Catalysed by UDP-N-acetylglucosamine acyltransferase: lpxA (VK055_2371).
2) UDP-3-O-(3-hydroxytetradecanoyl)-N-acetylglucosamine => UDP-3-O-(3-hydroxytetradecanoyl)-D-glucosamine. UDP-3-O-(3-hydroxytetradecanoyl)-N-acetylglucosamine + H2O <=> UDP-3-O-(3-hydroxytetradecanoyl)-D-glucosamine + Acetate (R04587, EC 3.5.1.108). Catalysed by UDP-3-O-[3-hydroxymyristoyl] N-acetylglucosamine deacetylase: lpxC (VK055_2471).
3) UDP-3-O-(3-hydroxytetradecanoyl)-D-glucosamine => UDP-2,3-bis(3-hydroxytetradecanoyl)glucosamine. UDP-3-O-(3-hydroxytetradecanoyl)-D-glucosamine + (3R)-3-Hydroxytetradecanoyl-[acyl-carrier protein] <=> UDP-2,3-bis(3-hydroxytetradecanoyl)glucosamine + Acyl-carrier protein (R04550, EC 2.3.1.191). Catalysed by UDP-3-O-[3-hydroxymyristoyl] glucosamine N-acyltransferase: lpxD (VK055_2373).
4) UDP-2,3-bis(3-hydroxytetradecanoyl)glucosamine => Lipid X. UDP-2,3-bis(3-hydroxytetradecanoyl)glucosamine + H2O <=> UMP + Lipid X (R04549, EC 3.6.1.54). Catalysed by UDP-2,3-diacylglucosamine hydrolase: lpxH (VK055_2067).
5) UDP-2,3-bis(3-hydroxytetradecanoyl)glucosamine + Lipid X => Lipid A disaccharide. UDP-2,3-bis(3-hydroxytetradecanoyl)glucosamine + Lipid X <=> UDP + Lipid A disaccharide (R04606, EC 2.4.1.182). Catalysed by lipid-A-disaccharide synthase: lpxB (VK055_2370).
6) Lipid A disaccharide => 2,3,2'3'-Tetrakis(3-hydroxytetradecanoyl)-D-glucosaminyl-1,6-beta-D-glucosamine 1,4'-bisphosphate. ATP + Lipid A disaccharide <=> ADP + 2,3,2'3'-Tetrakis(3-hydroxytetradecanoyl)-D-glucosaminyl-1,6-beta-D-glucosamine 1,4'-bisphosphate (R04657, EC 2.7.1.130). Catalysed by tetraacyldisaccharide 4'-kinase: lpxK (VK055_1542).
7) 2,3,2'3'-Tetrakis(3-hydroxytetradecanoyl)-D-glucosaminyl-1,6-beta-D-glucosamine 1,4'-bisphosphate => 3-Deoxy-D-manno-octulosonyl-lipid IV(A). 2,3,2'3'-Tetrakis(3-hydroxytetradecanoyl)-D-glucosaminyl-1,6-beta-D-glucosamine 1,4'-bisphosphate + CMP-3-deoxy-D-manno-octulosonate <=> 3-Deoxy-D-manno-octulosonyl-lipid IV(A) + CMP (R04658, EC 2.4.99.12). Catalysed by 3-deoxy-D-manno-octulosonic-acid transferase: waaA (VK055_3497).
8) 3-Deoxy-D-manno-octulosonyl-lipid IV(A) => KDO2-lipid IVA. 3-Deoxy-D-manno-octulosonyl-lipid IV(A) + CMP-3-deoxy-D-manno-octulosonate <=> KDO2-lipid IVA + CMP (R05074, EC 2.4.99.13). Catalysed by 3-deoxy-D-manno-octulosonic-acid transferase: waaA.
9) KDO2-lipid IVA => Lauroyl-KDO2-lipid IV(A). Dodecanoyl-[acyl-carrier protein] + KDO2-lipid IVA <=> Lauroyl-KDO2-lipid IV(A) + Acyl-carrier protein (R05146, EC 2.3.1.241). Catalysed by Kdo2-lipid IVA lauroyltransferase/acyltransferase: lpxL2 (VK055_1399), lpxL3 (VK055_2055).
10) Lauroyl-KDO2-lipid IV(A) => KDO2-lipid A. Tetradecanoyl-[acp] + Lauroyl-KDO2-lipid IV(A) <=> KDO2-lipid A + Acyl-carrier protein (R05075, EC 2.3.1.243). Catalysed by lauroyl-Kdo2-lipid IVA myristoyltransferase: msbB (VK055_0077).

Further reactions
- 1-Dephospho-KDO2-lipid A => 1-PEtN-KDO2-lipid A. Phosphatidylethanolamine + 1-Dephospho-KDO2-lipid A <=> Diacylglycerol + 1-PEtN-KDO2-lipid A (R12202, EC 2.7.8.43). Catalysed by lipid A ethanolaminephosphotransferase: VK055_1723.
- Undecaprenyl phosphate alpha-L-Ara4N + 2,3,2'3'-Tetrakis(3-hydroxytetradecanoyl)-D-glucosaminyl-1,6-beta-D-glucosamine 1,4'-bisphosphate => Lipid IIA. Undecaprenyl phosphate alpha-L-Ara4N + 2,3,2'3'-Tetrakis(3-hydroxytetradecanoyl)-D-glucosaminyl-1,6-beta-D-glucosamine 1,4'-bisphosphate <=> Lipid IIA + di-trans,poly-cis-Undecaprenyl phosphate (R09773, EC 2.4.2.43). Catalysed by 4-amino-4-deoxy-L-arabinose transferase: arnT (VK055_3627).
- Lipid IIA => Lipid IIB. Palmitoylphosphatidylcholine + Lipid IIA <=> 2-Acyl-sn-glycero-3-phosphocholine + Lipid IIB (R12206, EC 2.3.1.251). Catalysed by lipid IVA palmitoyltransferase: VK055_1877.
- 2,3,2'3'-Tetrakis(3-hydroxytetradecanoyl)-D-glucosaminyl-1,6-beta-D-glucosamine 1,4'-bisphosphate => Lipid IVB. Palmitoylphosphatidylcholine + 2,3,2'3'-Tetrakis(3-hydroxytetradecanoyl)-D-glucosaminyl-1,6-beta-D-glucosamine 1,4'-bisphosphate <=> 2-Acyl-sn-glycero-3-phosphocholine + Lipid IVB (R12187, EC 2.3.1.251). Catalysed by lipid IVA palmitoyltransferase: VK055_1877.
- Undecaprenyl phosphate alpha-L-Ara4N + Lipid IVB => Lipid IIB. Undecaprenyl phosphate alpha-L-Ara4N + Lipid IVB <=> Lipid IIB + di-trans,poly-cis-Undecaprenyl phosphate (R12207, EC 2.4.2.43). Catalysed by 4-amino-4-deoxy-L-arabinose transferase: arnT.
- Deacyl-lipid IVA => Deacyl-lipid IVB. Palmitoylphosphatidylcholine + Deacyl-lipid IVA <=> 2-Acyl-sn-glycero-3-phosphocholine + Deacyl-lipid IVB (R12200, EC 2.3.1.251). Catalysed by lipid IVA palmitoyltransferase: VK055_1877.
- KDO2-lipid IVA => (9Z)-Hexadec-9-enoyl-KDO2-lipid IV(A). Hexadecenoyl-[acyl-carrier protein] + KDO2-lipid IVA <=> (9Z)-Hexadec-9-enoyl-KDO2-lipid IV(A) + Acyl-carrier protein (R10906, EC 2.3.1.242). Catalysed by KDO2-lipid IV(A) palmitoleoyltransferase: lpxL (VK055_1295).
- (9Z)-Hexadec-9-enoyl-KDO2-lipid IV(A) => Palmitoleoyl-myristoyl-KDO2-lipid A. Tetradecanoyl-[acp] + (9Z)-Hexadec-9-enoyl-KDO2-lipid IV(A) <=> Palmitoleoyl-myristoyl-KDO2-lipid A + Acyl-carrier protein (R12197, EC 2.3.1.243). Catalysed by lauroyl-Kdo2-lipid IVA myristoyltransferase: msbB.
- Undecaprenyl phosphate alpha-L-Ara4N + KDO2-lipid A => alpha-Kdo-(2->4)-alpha-Kdo-(2->6)-[4-P-L-Ara4N]-lipid A. KDO2-lipid A + Undecaprenyl phosphate alpha-L-Ara4N <=> alpha-Kdo-(2->4)-alpha-Kdo-(2->6)-[4-P-L-Ara4N]-lipid A + di-trans,poly-cis-Undecaprenyl phosphate (R09781, EC 2.4.2.43). Catalysed by 4-amino-4-deoxy-L-arabinose transferase: arnT.
- KDO2-lipid A => KDO2-lipid A 1-diphosphate. di-trans,poly-cis-Undecaprenyl diphosphate + KDO2-lipid A <=> di-trans,poly-cis-Undecaprenyl phosphate + KDO2-lipid A 1-diphosphate (R11186, EC 2.7.4.29). Catalysed by Kdo2-lipid A phosphotransferase: VK055_4914.
- KDO2-lipid A => PEtN-KDO2-lipid A. Phosphatidylethanolamine + KDO2-lipid A <=> 1,2-Diacyl-sn-glycerol + PEtN-KDO2-lipid A (R11204, EC 2.7.8.42). Catalysed by KDO II ethanolaminephosphotransferase: VK055_3565.
- KDO2-lipid A => KDO2-lipid A 1-(2-aminoethyl diphosphate). Phosphatidylethanolamine + KDO2-lipid A <=> Diacylglycerol + KDO2-lipid A 1-(2-aminoethyl diphosphate) (R11555, EC 2.7.8.43). Catalysed by lipid A ethanolaminephosphotransferase: VK055_1723.
- KDO2-lipid A 1-(2-aminoethyl diphosphate) => KDO2-lipid A 1,4'-bis(2-aminoethyl diphosphate). Phosphatidylethanolamine + KDO2-lipid A 1-(2-aminoethyl diphosphate) <=> Diacylglycerol + KDO2-lipid A 1,4'-bis(2-aminoethyl diphosphate) (R11557, EC 2.7.8.43). Catalysed by lipid A ethanolaminephosphotransferase: VK055_1723.
- KDO2-lipid A => (S)-2-Hydroxymyristate-modified lipid A. KDO2-lipid A + 2-Oxoglutarate + Oxygen <=> (S)-2-Hydroxymyristate-modified lipid A + Succinate + CO2 (R12210, EC 1.14.11.-). Catalysed by beta-hydroxylase: VK055_4523.
- KDO2-lipid A => C16-KDO2-lipid A. Palmitoylphosphatidylcholine + KDO2-lipid A <=> 2-Acyl-sn-glycero-3-phosphocholine + C16-KDO2-lipid A (R12211, EC 2.3.1.251). Catalysed by lipid IVA palmitoyltransferase: VK055_1877.
- Octadecanoyl-[acyl-carrier protein] + H. pylori KDO2-lipid IVA <=> Stearoyl-KDO2-lipid IVA + Acyl-carrier protein (R12193, EC 2.3.1.-). Catalysed by Kdo2-lipid IVA lauroyltransferase/acyltransferase: lpxL2, lpxL3.
- 3-Deoxy-D-manno-octulosonyl-lipid IV(A) + CMP-3-deoxy-D-manno-octulosonate <=> Di[3-deoxy-D-manno-octulosonyl]-lipid IV(A) + CMP (R06285, EC 2.4.99.13). Catalysed by 3-deoxy-D-manno-octulosonic-acid transferase: waaA.

Other genes on the map
- rfaC (VK055_3506): lipopolysaccharide heptosyltransferase I [K02841; EC 2.4.99.23]
- rfaF (VK055_3507): lipopolysaccharide heptosyltransferase II [K02843; EC 2.4.99.24]
- VK055_3501: putative lipopolysaccharide heptosyltransferase III [K02849; EC 2.4.99.25]
- VK055_3498: glycosyl transferase 2 family protein [K19354; EC 2.4.1.-]
- VK055_3500: glycosyl transferases group 1 family protein [K02844; EC 2.4.1.-]

Modules complete in this genome
- KDO2-lipid A biosynthesis, Raetz pathway, LpxL-LpxM type (M00060)
